One subsystem of AGORA2 Micrococcus luteus NCTC 2665, a genome-scale metabolic model of Micrococcus luteus NCTC 2665, version 2.01: 7 reactions and 3 genes.
Reactions are grouped by the subsystem they have in other AGORA2 strains.

1. Amylomaltase (maltotriose), EC 2.4.1.25
   Maltose + maltotriose => D-glucose + Maltotetraose  (cytoplasm)
   Genes: g.1629.peg.985

2. Amylomaltase (maltotetraose), EC 2.4.1.25
   Maltose + Maltotetraose => D-glucose + maltopentaose  (cytoplasm)
   Genes: g.1629.peg.985

3. Amylomaltase (maltopentaose), EC 2.4.1.25
   Maltose + maltopentaose => D-glucose + Maltohexaose  (cytoplasm)
   Genes: g.1629.peg.985

4. Amylomaltase (maltohexaose), EC 2.4.1.25
   Maltose + Maltohexaose => D-glucose + maltoheptaose  (cytoplasm)
   Genes: g.1629.peg.985

5. 3 phospho D glyceroyl phosphate alpha D glucose 1 phosphate 6 phosphotransferase
   3-Phospho-D-glyceroyl phosphate + D-Glucose 1-phosphate <=> 3-Phospho-D-glycerate + Alpha-D-Glucose 1,6-bisphosphate  (cytoplasm)
   Genes: g.1629.peg.204

6. Alpha-Glucosidase, EC 3.2.1.20
   H2O + Maltose => 2 D-glucose  (cytoplasm)
   Genes: g.1629.peg.974

7. Alpha, Alpha-Trehalase, EC 3.2.1.28
   H2O + Trehalose => 2 D-glucose  (cytoplasm)

Genes: g.1629.peg.985, g.1629.peg.204, g.1629.peg.974

Subsystem: Starch and sucrose metabolism